Pathway: Valine, leucine and isoleucine degradation - Lacticaseibacillus paracasei ATCC 334
KEGG pathway lca00280
Organism: Lacticaseibacillus paracasei ATCC 334 (Prokaryotes > Bacteria > Bacilli > Lacticaseibacillus)
The steps and any description are KEGG's general ones. This genome's genes are matched to them by orthology.
Only part of this genome's gene assignments is listed here.
Class: Metabolism > Amino acid metabolism

Reactions:
  L-Leucine <=> 4-Methyl-2-oxopentanoate. L-Leucine + 2-Oxoglutarate <=> 4-Methyl-2-oxopentanoate + L-Glutamate (R01090, EC 2.6.1.42). Catalysed by branched-chain amino acid aminotransferase: LSEI_2041.
  4-Methyl-2-oxopentanoate + Thiamin diphosphate => 3-Methyl-1-hydroxybutyl-ThPP. 4-Methyl-2-oxopentanoate + Thiamin diphosphate <=> 3-Methyl-1-hydroxybutyl-ThPP + CO2 (R07601, EC 1.2.4.4). Catalysed by 2-oxoisovalerate dehydrogenase E1 component subunit alpha: LSEI_1445; 2-oxoisovalerate dehydrogenase E1 component subunit beta: LSEI_1444.
  3-Methyl-1-hydroxybutyl-ThPP + Enzyme N6-(lipoyl)lysine <=> [Dihydrolipoyllysine-residue (2-methylpropanoyl)transferase] S-(3-methylbutanoyl)dihydrolipoyllysine + Thiamin diphosphate (R07602, EC 1.2.4.4). Catalysed by 2-oxoisovalerate dehydrogenase E1 component subunit alpha: LSEI_1445; 2-oxoisovalerate dehydrogenase E1 component subunit beta: LSEI_1444.
  [Dihydrolipoyllysine-residue (2-methylpropanoyl)transferase] S-(3-methylbutanoyl)dihydrolipoyllysine => 3-Methylbutanoyl-CoA + Enzyme N6-(dihydrolipoyl)lysine. 3-Methylbutanoyl-CoA + Enzyme N6-(dihydrolipoyl)lysine <=> CoA + [Dihydrolipoyllysine-residue (2-methylpropanoyl)transferase] S-(3-methylbutanoyl)dihydrolipoyllysine (R04097, EC 2.3.1.168). Catalysed by 2-oxoisovalerate dehydrogenase E2 component (dihydrolipoyl transacylase): LSEI_1443.
  Enzyme N6-(dihydrolipoyl)lysine => Enzyme N6-(lipoyl)lysine. Enzyme N6-(dihydrolipoyl)lysine + NAD+ <=> Enzyme N6-(lipoyl)lysine + NADH + H+ (R07618, EC 1.8.1.4). Catalysed by dihydrolipoyl dehydrogenase: LSEI_1308.
  3-Methyl-2-oxobutanoic acid + Thiamin diphosphate => 2-Methyl-1-hydroxypropyl-ThPP. 3-Methyl-2-oxobutanoic acid + Thiamin diphosphate <=> 2-Methyl-1-hydroxypropyl-ThPP + CO2 (R07599, EC 1.2.4.4). Catalysed by 2-oxoisovalerate dehydrogenase E1 component subunit alpha: LSEI_1445; 2-oxoisovalerate dehydrogenase E1 component subunit beta: LSEI_1444.
  2-Methyl-1-hydroxypropyl-ThPP + Enzyme N6-(lipoyl)lysine <=> [Dihydrolipoyllysine-residue (2-methylpropanoyl)transferase] S-(2-methylpropanoyl)dihydrolipoyllysine + Thiamin diphosphate (R07600, EC 1.2.4.4). Catalysed by 2-oxoisovalerate dehydrogenase E1 component subunit alpha: LSEI_1445; 2-oxoisovalerate dehydrogenase E1 component subunit beta: LSEI_1444.
  (S)-3-Methyl-2-oxopentanoic acid + Thiamin diphosphate => 2-Methyl-1-hydroxybutyl-ThPP. (S)-3-Methyl-2-oxopentanoic acid + Thiamin diphosphate <=> 2-Methyl-1-hydroxybutyl-ThPP + CO2 (R07603, EC 1.2.4.4). Catalysed by 2-oxoisovalerate dehydrogenase E1 component subunit alpha: LSEI_1445; 2-oxoisovalerate dehydrogenase E1 component subunit beta: LSEI_1444.
  Enzyme N6-(lipoyl)lysine + 2-Methyl-1-hydroxybutyl-ThPP => [Dihydrolipoyllysine-residue (2-methylpropanoyl)transferase] S-(2-methylbutanoyl)dihydrolipoyllysine + Thiamin diphosphate. 2-Methyl-1-hydroxybutyl-ThPP + Enzyme N6-(lipoyl)lysine <=> [Dihydrolipoyllysine-residue (2-methylpropanoyl)transferase] S-(2-methylbutanoyl)dihydrolipoyllysine + Thiamin diphosphate (R07604, EC 1.2.4.4). Catalysed by 2-oxoisovalerate dehydrogenase E1 component subunit alpha: LSEI_1445; 2-oxoisovalerate dehydrogenase E1 component subunit beta: LSEI_1444.
  [Dihydrolipoyllysine-residue (2-methylpropanoyl)transferase] S-(2-methylbutanoyl)dihydrolipoyllysine => (S)-2-Methylbutanoyl-CoA + Enzyme N6-(dihydrolipoyl)lysine. (S)-2-Methylbutanoyl-CoA + Enzyme N6-(dihydrolipoyl)lysine <=> CoA + [Dihydrolipoyllysine-residue (2-methylpropanoyl)transferase] S-(2-methylbutanoyl)dihydrolipoyllysine (R03174, EC 2.3.1.168). Catalysed by 2-oxoisovalerate dehydrogenase E2 component (dihydrolipoyl transacylase): LSEI_1443.
  Acetyl-CoA <=> Acetoacetyl-CoA. 2 Acetyl-CoA <=> CoA + Acetoacetyl-CoA (R00238, EC 2.3.1.9). Catalysed by acetyl-CoA C-acetyltransferase: LSEI_1787.
  Acetyl-CoA + Acetoacetyl-CoA => (S)-3-Hydroxy-3-methylglutaryl-CoA. (S)-3-Hydroxy-3-methylglutaryl-CoA + CoA <=> Acetyl-CoA + H2O + Acetoacetyl-CoA (R01978, EC 2.3.3.10). Catalysed by hydroxymethylglutaryl-CoA synthase: LSEI_1785.
  [Dihydrolipoyllysine-residue (2-methylpropanoyl)transferase] S-(2-methylpropanoyl)dihydrolipoyllysine => 2-Methylpropanoyl-CoA + Enzyme N6-(dihydrolipoyl)lysine. 2-Methylpropanoyl-CoA + Enzyme N6-(dihydrolipoyl)lysine <=> CoA + [Dihydrolipoyllysine-residue (2-methylpropanoyl)transferase] S-(2-methylpropanoyl)dihydrolipoyllysine (R02662, EC 2.3.1.168). Catalysed by 2-oxoisovalerate dehydrogenase E2 component (dihydrolipoyl transacylase): LSEI_1443.
  L-Valine <=> 3-Methyl-2-oxobutanoic acid. L-Valine + 2-Oxoglutarate <=> 3-Methyl-2-oxobutanoic acid + L-Glutamate (R01214, EC 2.6.1.42). Catalysed by branched-chain amino acid aminotransferase: LSEI_2041.
  L-Isoleucine <=> (S)-3-Methyl-2-oxopentanoic acid. L-Isoleucine + 2-Oxoglutarate <=> (S)-3-Methyl-2-oxopentanoic acid + L-Glutamate (R02199, EC 2.6.1.42). Catalysed by branched-chain amino acid aminotransferase: LSEI_2041.
